De Novo Triacylglycerol Biosynthesis TG(20:1(11Z)/20:0/18:3(6Z,9Z,12Z)) (PW173284)

Organism: Rattus norvegicus
Category: Metabolic
Propagated by homology from PW023510

Summary:
A triglyceride (TG, triacylglycerol, TAG, or triacylglyceride) is an ester derived from glycerol and three fatty acids. Triglycerides are the main constituents of body fat in humans and other animals, as well as vegetable fat. They are also present in the blood to enable the bidirectional transference of adipose fat and blood glucose from the liver, and are a major component of human skin oils. (Wikipedia) De novo biosynthesis of triglycerides is also known as the phosphatidic acid pathway, and it is mainly associated with the liver and adipose tissue. All membrane-localized enzymes are coloured dark green in the image. First, dihydroxyacetone phosphate (or glycerone phosphate) from glycolysis is used by the cytosolic enzyme glycerol-3-phosphate dehydrogenase [NAD(+)] to synthesize sn-glycerol 3-phosphate. Second, the mitochondrial outer membrane enzyme glycerol-3-phosphate acyltransferase esterifies an acyl-group to the sn-1 position of sn-glycerol 3-phosphate to form 1-acyl-sn-glycerol 3-phosphate (lysophosphatidic acid or LPA). The next three steps are localized to the endoplasmic reticulum membrane. The enzyme 1-acyl-sn-glycerol-3-phosphate acyltransferase converts LPA into phosphatidic acid (1,2-diacyl-sn-glycerol 3-phosphate) by esterifying an acyl-group to the sn-2 position of the glycerol backbone. Next, magnesium-dependent phosphatidate phosphatase catalyzes the conversion of phosphatidic acid into diacylglycerol. Last, the enzyme diacylglycerol O-acyltransferase synthesizes triacylglycerol from diacylglycerol and a fatty acyl-CoA.

Reactions among these elements:
1. Dihydroxyacetone phosphate + NADH => Glycerol 3-phosphate + NAD; enzyme: Glycerol-3-phosphate dehydrogenase [NAD(+)], cytoplasmic
2. Gondoyl-CoA + Glycerol 3-phosphate => Coenzyme A + LysoPA(20:1(11Z)/0:0); enzyme: Glycerol-3-phosphate acyltransferase (Gpat2)
3. LysoPA(20:1(11Z)/0:0) + Eicosanoyl-CoA => Coenzyme A + PA(20:1(11Z)/20:0); enzyme: 1-Acyl-sn-glycerol-3-phosphate acyltransferase
4. PA(20:1(11Z)/20:0) + Water => DG(20:1(11Z)/20:0/0:0) + Phosphate; enzyme: Phosphatidate phosphatase
5. DG(20:1(11Z)/20:0/0:0) + γ-Linolenoyl-CoA => TG(20:1(11Z)/20:0/18:3(6Z,9Z,12Z)) + Coenzyme A; enzyme: Diacylglycerol O-acyltransferase

Proteins:
Glycerol-3-phosphate dehydrogenase [NAD(+)], cytoplasmic (Gpd1, Q5I0F4)

Metabolites:
Coenzyme A; DG(20:1(11Z)/20:0/0:0); Dihydroxyacetone phosphate; Eicosanoyl-CoA; Glycerol 3-phosphate; Gondoyl-CoA; Hydrogen Ion; LysoPA(20:1(11Z)/0:0); NAD; NADH; PA(20:1(11Z)/20:0); Phosphate; TG(20:1(11Z)/20:0/18:3(6Z,9Z,12Z)); Water; γ-Linolenoyl-CoA